A KEGG organism pathway
Organism: Aquirufa lenticrescens (Prokaryotes > Bacteria > Bacteroidota > Aquirufa)
Genes are placed on KEGG's reference pathway by orthology. The organism may not use every step.

[Reaction sequence 1]
1. D-Fructose 6-phosphate + D-Glyceraldehyde 3-phosphate <=> D-Erythrose 4-phosphate + D-Xylulose 5-phosphate (R01067, EC 2.2.1.1). Catalysed by transketolase: G9X62_10545, G9X62_10550.
2. D-Erythrose 4-phosphate + D-Fructose 6-phosphate <=> Sedoheptulose 7-phosphate + D-Glyceraldehyde 3-phosphate. Sedoheptulose 7-phosphate + D-Glyceraldehyde 3-phosphate <=> D-Erythrose 4-phosphate + D-Fructose 6-phosphate (R08575, EC 2.2.1.2). Catalysed by transaldolase: fsa (G9X62_09065).
3. Sedoheptulose 7-phosphate + D-Glyceraldehyde 3-phosphate <=> D-Ribose 5-phosphate + D-Xylulose 5-phosphate (R01641, EC 2.2.1.1). Catalysed by transketolase: G9X62_10545, G9X62_10550.
4. D-Xylulose 5-phosphate <=> D-Ribulose 5-phosphate. D-Ribulose 5-phosphate <=> D-Xylulose 5-phosphate (R01529, EC 5.1.3.1). Catalysed by ribulose-phosphate 3-epimerase: G9X62_10340.
5. D-Ribulose 5-phosphate <=> D-Ribose 5-phosphate. D-Ribose 5-phosphate <=> D-Ribulose 5-phosphate (R01056, EC 5.3.1.6). Catalysed by ribose 5-phosphate isomerase B: rpiB (G9X62_00435).

[Reaction sequence 2]
1. D-Galacturonate <=> D-Tagaturonate (R01983, EC 5.3.1.12). Catalysed by glucuronate isomerase: uxaC (G9X62_06755).
2. D-Tagaturonate <=> D-Altronate. D-Altronate + NAD+ <=> D-Tagaturonate + NADH + H+ (R02555, EC 1.1.1.58). Catalysed by tagaturonate reductase: G9X62_06760.
3. D-Altronate <=> 2-Dehydro-3-deoxy-D-gluconate. D-Altronate <=> 2-Dehydro-3-deoxy-D-gluconate + H2O (R01540, EC 4.2.1.7). Catalysed by altronate hydrolase: G9X62_10295.
4. 2-Dehydro-3-deoxy-D-gluconate <=> 2-Dehydro-3-deoxy-6-phospho-D-gluconate. ATP + 2-Dehydro-3-deoxy-D-gluconate <=> ADP + 2-Dehydro-3-deoxy-6-phospho-D-gluconate (R01541, EC 2.7.1.45). Catalysed by 2-dehydro-3-deoxygluconokinase: G9X62_06750.
5. 2-Dehydro-3-deoxy-6-phospho-D-gluconate <=> Pyruvate + D-Glyceraldehyde 3-phosphate. 2-Dehydro-3-deoxy-6-phospho-D-gluconate <=> D-Glyceraldehyde 3-phosphate + Pyruvate (R05605, EC 4.1.2.14). Catalysed by 2-dehydro-3-deoxyphosphogluconate aldolase / (4S)-4-hydroxy-2-oxoglutarate aldolase: G9X62_06745.

[Reaction sequence 3 (genes listed for only part of it)]
1. CO2 + D-Ribulose 1,5-bisphosphate <=> 3-Phospho-D-glycerate. Reaction R00024. No gene is listed for this step.
2. 3-Phospho-D-glycerate <=> 3-Phospho-D-glyceroyl phosphate. ATP + 3-Phospho-D-glycerate <=> ADP + 3-Phospho-D-glyceroyl phosphate (R01512, EC 2.7.2.3). Catalysed by phosphoglycerate kinase: G9X62_00860.
3. 3-Phospho-D-glyceroyl phosphate <=> D-Glyceraldehyde 3-phosphate. D-Glyceraldehyde 3-phosphate + Orthophosphate + NAD+ <=> 3-Phospho-D-glyceroyl phosphate + NADH + H+ (R01061, EC 1.2.1.12). Catalysed by glyceraldehyde 3-phosphate dehydrogenase (phosphorylating): gap (G9X62_09560).
4. D-Glyceraldehyde 3-phosphate <=> Glycerone phosphate (R01015, EC 5.3.1.1). Catalysed by triosephosphate isomerase (TIM): G9X62_04960.
5. D-Glyceraldehyde 3-phosphate + Glycerone phosphate <=> D-Fructose 1,6-bisphosphate. D-Fructose 1,6-bisphosphate <=> Glycerone phosphate + D-Glyceraldehyde 3-phosphate (R01068, EC 4.1.2.13). Catalysed by fructose-bisphosphate aldolase, class II: fbaA (G9X62_04610).
6. D-Fructose 1,6-bisphosphate <=> D-Fructose 6-phosphate. Reaction R00762. No gene is listed for this step.
7. D-Fructose 6-phosphate + D-Glyceraldehyde 3-phosphate <=> D-Erythrose 4-phosphate + D-Xylulose 5-phosphate. Reaction R01067 (G9X62_10545, G9X62_10550), as in step 1 of reaction sequence 1.
8. D-Erythrose 4-phosphate + Glycerone phosphate <=> Sedoheptulose 1,7-bisphosphate. Sedoheptulose 1,7-bisphosphate <=> Glycerone phosphate + D-Erythrose 4-phosphate (R01829, EC 4.1.2.13). Catalysed by fructose-bisphosphate aldolase, class II: fbaA.
9. From the product of step 7: D-Erythrose 4-phosphate + D-Fructose 6-phosphate <=> Sedoheptulose 7-phosphate + D-Glyceraldehyde 3-phosphate. Reaction R08575 (fsa), as in step 2 of reaction sequence 1.
10. From the product of step 8: Sedoheptulose 1,7-bisphosphate <=> Sedoheptulose 7-phosphate. Reaction R01845. No gene is listed for this step.
11. Sedoheptulose 7-phosphate + D-Glyceraldehyde 3-phosphate <=> D-Ribose 5-phosphate + D-Xylulose 5-phosphate. Reaction R01641 (G9X62_10545, G9X62_10550), as in step 3 of reaction sequence 1.
12. D-Ribose 5-phosphate <=> D-Ribulose 5-phosphate. Reaction R01056 (rpiB), as in step 5 of reaction sequence 1.
13. From the product of step 11: D-Xylulose 5-phosphate <=> D-Ribulose 5-phosphate. Reaction R01529 (G9X62_10340), as in step 4 of reaction sequence 1.
14. D-Ribulose 5-phosphate <=> D-Ribulose 1,5-bisphosphate. Reaction R01523. No gene is listed for this step.

[Reaction sequence 4 (genes listed for only part of it)]
1. Acetyl-CoA <=> Pyruvate. Reaction R01196 or R10866. No gene is listed for this step.
2. Pyruvate <=> Phosphoenolpyruvate. Reaction R00199 or R00206. No gene is listed for this step.
3. Phosphoenolpyruvate <=> Oxaloacetate. Reaction R00345. No gene is listed for this step.
  Alternative to steps 2-3: Pyruvate <=> Oxaloacetate. ATP + Pyruvate + HCO3- <=> ADP + Orthophosphate + Oxaloacetate (R00344, EC 6.4.1.1). Catalysed by pyruvate carboxylase: G9X62_09025.
4. Oxaloacetate <=> (S)-Malate. (S)-Malate + NAD+ <=> Oxaloacetate + NADH + H+ (R00342, EC 1.1.1.37). Catalysed by malate dehydrogenase: mdh (G9X62_11105).
5. (S)-Malate <=> Fumarate. (S)-Malate <=> Fumarate + H2O (R01082, EC 4.2.1.2). Catalysed by fumarate hydratase, class II: fumC (G9X62_00880).
6. Fumarate <=> Succinate. Quinone + Succinate <=> Hydroquinone + Fumarate (R02164, EC 1.3.5.1). Catalysed by succinate dehydrogenase flavoprotein subunit: G9X62_03625; succinate dehydrogenase iron-sulfur subunit: G9X62_03620; succinate dehydrogenase cytochrome b subunit: G9X62_03630.
7. Succinate <=> Succinyl-CoA. ATP + Succinate + CoA <=> ADP + Orthophosphate + Succinyl-CoA (R00405, EC 6.2.1.5). Catalysed by succinyl-CoA synthetase alpha subunit: sucD (G9X62_07820); succinyl-CoA synthetase beta subunit: sucC (G9X62_10565).
8. Succinyl-CoA <=> 2-Oxoglutarate. Reaction R01197. No gene is listed for this step.
9. 2-Oxoglutarate <=> Isocitrate. Isocitrate + NADP+ <=> 2-Oxoglutarate + CO2 + NADPH + H+ (R00267, EC 1.1.1.42). Catalysed by isocitrate dehydrogenase: G9X62_01850.
10. Isocitrate <=> cis-Aconitate. Isocitrate <=> cis-Aconitate + H2O (R01900, EC 4.2.1.3). Catalysed by aconitate hydratase: G9X62_10105.
11. cis-Aconitate <=> Citrate. Citrate <=> cis-Aconitate + H2O (R01325, EC 4.2.1.3). Catalysed by aconitate hydratase: G9X62_10105.
12. Citrate <=> (3S)-Citryl-CoA. Reaction R01322. No gene is listed for this step.
13. (3S)-Citryl-CoA <=> Oxaloacetate + Acetyl-CoA. Reaction R00354. No gene is listed for this step.

[Reaction sequence 5 (genes listed for only part of it)]
1. beta-D-Glucose 6-phosphate <=> D-Glucono-1,5-lactone 6-phosphate. Reaction R02736 or R10907. No gene is listed for this step.
2. D-Glucono-1,5-lactone 6-phosphate <=> 6-Phospho-D-gluconate. Reaction R02035. No gene is listed for this step.
3. 6-Phospho-D-gluconate <=> D-Ribulose 5-phosphate. Reaction R01528 or R10221. No gene is listed for this step.
4. D-Ribulose 5-phosphate <=> D-Xylulose 5-phosphate. Reaction R01529 (G9X62_10340), as in step 4 of reaction sequence 1.
5. From the product of step 3: D-Ribulose 5-phosphate <=> D-Ribose 5-phosphate. Reaction R01056 (rpiB), as in step 5 of reaction sequence 1.
6. D-Ribose 5-phosphate + D-Xylulose 5-phosphate <=> Sedoheptulose 7-phosphate + D-Glyceraldehyde 3-phosphate. Reaction R01641 (G9X62_10545, G9X62_10550), as in step 3 of reaction sequence 1.
7. Sedoheptulose 7-phosphate + D-Glyceraldehyde 3-phosphate <=> D-Erythrose 4-phosphate + D-Fructose 6-phosphate. Reaction R08575 (fsa), as in step 2 of reaction sequence 1.
8. D-Erythrose 4-phosphate + D-Xylulose 5-phosphate <=> D-Fructose 6-phosphate + D-Glyceraldehyde 3-phosphate. Reaction R01067 (G9X62_10545, G9X62_10550), as in step 1 of reaction sequence 1.
9. D-Fructose 6-phosphate <=> alpha-D-Glucose 6-phosphate. alpha-D-Glucose 6-phosphate <=> D-Fructose 6-phosphate (R13199, EC 5.3.1.9). Catalysed by glucose-6-phosphate isomerase: pgi (G9X62_10665).
10. alpha-D-Glucose 6-phosphate <=> beta-D-Glucose 6-phosphate (R02739, EC 5.3.1.9). Catalysed by glucose-6-phosphate isomerase: pgi.

[Reaction sequence 6 (genes listed for only part of it)]
1. Sulfate <=> Adenylyl sulfate. ATP + Sulfate <=> Diphosphate + Adenylyl sulfate (R00529, EC 2.7.7.4). Catalysed by sulfate adenylyltransferase subunit 1: G9X62_06840; sulfate adenylyltransferase subunit 2: cysD (G9X62_06845).
2. Adenylyl sulfate <=> 3'-Phosphoadenylyl sulfate. Reaction R00509. No gene is listed for this step.
3. 3'-Phosphoadenylyl sulfate <=> Sulfite. Thioredoxin + 3'-Phosphoadenylyl sulfate <=> Thioredoxin disulfide + Sulfite + Adenosine 3',5'-bisphosphate (R02021, EC 1.8.4.8). Catalysed by phosphoadenosine phosphosulfate reductase: G9X62_06850.
4. Sulfite <=> Hydrogen sulfide. Hydrogen sulfide + 6 Oxidized ferredoxin + 3 H2O <=> Sulfite + 6 Reduced ferredoxin + 6 H+ (R00859, EC 1.8.7.1). Catalysed by sulfite reductase (ferredoxin): G9X62_07110.

[Further reactions]
  Acetyl-CoA <=> Malonyl-CoA. ATP + Acetyl-CoA + HCO3- <=> ADP + Orthophosphate + Malonyl-CoA (R00742, EC 6.4.1.2). Catalysed by acetyl-CoA carboxylase, biotin carboxylase subunit: accC (G9X62_02365); acetyl-CoA carboxylase carboxyl transferase subunit alpha: G9X62_10795; acetyl-CoA carboxylase carboxyl transferase subunit beta: G9X62_02225; acetyl-CoA carboxylase biotin carboxyl carrier protein: accB (G9X62_02370).
  (S)-3-Hydroxybutanoyl-CoA <=> Acetoacetyl-CoA. (S)-3-Hydroxybutanoyl-CoA + NAD+ <=> Acetoacetyl-CoA + NADH + H+ (R01975, EC 1.1.1.35). Catalysed by 3-hydroxyacyl-CoA dehydrogenase: G9X62_07525.
  Acetoacetyl-CoA <=> Acetyl-CoA. 2 Acetyl-CoA <=> CoA + Acetoacetyl-CoA (R00238, EC 2.3.1.16). Catalysed by acetyl-CoA acyltransferase: G9X62_07520.
  Oxaloacetate + Acetyl-CoA <=> Citrate. Citrate + CoA <=> Acetyl-CoA + H2O + Oxaloacetate (R00351, EC 2.3.3.1). Catalysed by citrate synthase: G9X62_00535.
  Isocitrate <=> Oxalosuccinate. Isocitrate + NADP+ <=> Oxalosuccinate + NADPH + H+ (R01899, EC 1.1.1.42). Catalysed by isocitrate dehydrogenase: G9X62_01850.
  Oxalosuccinate <=> 2-Oxoglutarate. Oxalosuccinate <=> 2-Oxoglutarate + CO2 (R00268, EC 1.1.1.42). Catalysed by isocitrate dehydrogenase: G9X62_01850.
  2-Oxoglutarate <=> L-Glutamate. L-Glutamate + NADP+ + H2O <=> 2-Oxoglutarate + Ammonia + NADPH + H+ (R00248, EC 1.4.1.13). Catalysed by glutamate synthase (NADPH) large chain: gltB (G9X62_10500); glutamate synthase (NADPH) small chain: G9X62_10495.
  (S)-2-Hydroxyglutarate <=> 2-Oxoglutarate. (S)-2-Hydroxyglutarate + Quinone <=> 2-Oxoglutarate + Hydroquinone (R12217, EC 1.1.5.13). Catalysed by (S)-2-hydroxyglutarate dehydrogenase: lhgO (G9X62_07745).
  Glycine <=> L-Serine. 5,10-Methylenetetrahydrofolate + Glycine + H2O <=> Tetrahydrofolate + L-Serine (R00945, EC 2.1.2.1). Catalysed by glycine hydroxymethyltransferase: G9X62_01360.
  D-Glycerate <=> 2-Phospho-D-glycerate. D-Glycerate + ATP <=> 2-Phospho-D-glycerate + ADP (R08572, EC 2.7.1.165). Catalysed by glycerate 2-kinase: G9X62_06110.
  2-Phospho-D-glycerate <=> Phosphoenolpyruvate. 2-Phospho-D-glycerate <=> Phosphoenolpyruvate + H2O (R00658, EC 4.2.1.11). Catalysed by enolase 1/2/3: eno (G9X62_06280).
  2-(1,2-Epoxy-1,2-dihydrophenyl)acetyl-CoA <=> 2-Oxepin-2(3H)-ylideneacetyl-CoA (R09837, EC 5.3.3.18). Catalysed by 2-(1,2-epoxy-1,2-dihydrophenyl)acetyl-CoA isomerase: G9X62_08815.
  3-Oxo-5,6-dehydrosuberyl-CoA <=> 5-Carboxy-2-pentenoyl-CoA. 3-Oxo-5,6-dehydrosuberyl-CoA + CoA <=> 5-Carboxy-2-pentenoyl-CoA + Acetyl-CoA (R09839, EC 2.3.1.223). Catalysed by 2-(1,2-epoxy-1,2-dihydrophenyl)acetyl-CoA isomerase: G9X62_08815.
  3-Oxoadipyl-CoA <=> Succinyl-CoA. Succinyl-CoA + Acetyl-CoA <=> CoA + 3-Oxoadipyl-CoA (R00829, EC 2.3.1.16). Catalysed by acetyl-CoA acyltransferase: G9X62_07520.
  Acetate <=> Acetyl-CoA. ATP + Acetate + CoA <=> AMP + Diphosphate + Acetyl-CoA (R00235, EC 6.2.1.1). Catalysed by acetyl-CoA synthetase: acs (G9X62_08905).
  10-Formyltetrahydrofolate <=> 5,10-Methenyltetrahydrofolate. 5,10-Methenyltetrahydrofolate + H2O <=> 10-Formyltetrahydrofolate + H+ (R01655, EC 3.5.4.9). Catalysed by methylenetetrahydrofolate dehydrogenase (NADP+) / methenyltetrahydrofolate cyclohydrolase: G9X62_10120.
  5,10-Methenyltetrahydrofolate <=> 5,10-Methylenetetrahydrofolate. 5,10-Methylenetetrahydrofolate + NADP+ <=> 5,10-Methenyltetrahydrofolate + NADPH (R01220, EC 1.5.1.5). Catalysed by methylenetetrahydrofolate dehydrogenase (NADP+) / methenyltetrahydrofolate cyclohydrolase: G9X62_10120.
  5,10-Methylenetetrahydrofolate <=> 5-Methyltetrahydrofolate. 5-Methyltetrahydrofolate + NAD+ <=> 5,10-Methylenetetrahydrofolate + NADH + H+ (R07168, EC 1.5.1.54). Catalysed by methylenetetrahydrofolate reductase (NADH): metF (G9X62_09130).
  Phosphoenolpyruvate <=> (2R)-O-Phospho-3-sulfolactate. (2R)-O-Phospho-3-sulfolactate <=> Sulfite + Phosphoenolpyruvate (R07476, EC 4.4.1.19). Catalysed by phosphosulfolactate synthase: G9X62_01485.
  (2R)-3-Sulfolactate <=> 3-Sulfopyruvate. (2R)-3-Sulfolactate + NAD+ <=> 3-Sulfopyruvate + NADH + H+ (R07136, EC 1.1.1.37). Catalysed by malate dehydrogenase: mdh.
  L-Aspartate <=> 4-Phospho-L-aspartate. ATP + L-Aspartate <=> ADP + 4-Phospho-L-aspartate (R00480, EC 2.7.2.4). Catalysed by aspartate kinase: G9X62_06955; bifunctional aspartokinase / homoserine dehydrogenase 1: thrA (G9X62_09315).
  4-Phospho-L-aspartate <=> L-Aspartate 4-semialdehyde. L-Aspartate 4-semialdehyde + Orthophosphate + NADP+ <=> 4-Phospho-L-aspartate + NADPH + H+ (R02291, EC 1.2.1.11). Catalysed by aspartate-semialdehyde dehydrogenase: G9X62_07285.
  D-Fructose 6-phosphate <=> D-Fructose 1,6-bisphosphate. ATP + D-Fructose 6-phosphate <=> ADP + D-Fructose 1,6-bisphosphate (R00756, EC 2.7.1.11). Catalysed by 6-phosphofructokinase 1: pfkA (G9X62_10950).
  (S)-Malate <=> Pyruvate + CO2. (S)-Malate + NADP+ <=> Pyruvate + CO2 + NADPH + H+ (R00216, EC 1.1.1.40). Catalysed by malate dehydrogenase (oxaloacetate-decarboxylating)(NADP+): G9X62_00565.
  (Z)-But-2-ene-1,2,3-tricarboxylate <=> (2S,3R)-3-Hydroxybutane-1,2,3-tricarboxylate. (2S,3R)-3-Hydroxybutane-1,2,3-tricarboxylate <=> (Z)-But-2-ene-1,2,3-tricarboxylate + H2O (R04425, EC 4.2.1.99). Catalysed by aconitate hydratase A / 2-methylisocitrate dehydratase: G9X62_10105.
  Acetaldehyde <=> Acetate. Acetaldehyde + NAD+ + H2O <=> Acetate + NADH + H+ (R00710, EC 1.2.1.3). Catalysed by aldehyde dehydrogenase (NAD+): G9X62_10160.
  Pyruvate <=> Phosphoenolpyruvate. ATP + Pyruvate <=> ADP + Phosphoenolpyruvate (R00200, EC 2.7.1.40). Catalysed by pyruvate kinase: pyk (G9X62_07860).
  Pyruvate <=> Acetyl-CoA. Pyruvate + CoA + NAD+ <=> Acetyl-CoA + CO2 + NADH + H+ (R00209, EC 1.2.1.104). Catalysed by pyruvate dehydrogenase E1 component subunit alpha: pdhA (G9X62_04750); pyruvate dehydrogenase E1 component subunit beta: G9X62_03485; dihydrolipoyl dehydrogenase: lpdA (G9X62_07225), lpdA (G9X62_08775); pyruvate dehydrogenase E2 component (dihydrolipoyllysine-residue acetyltransferase): G9X62_10700.
  L-Glutamate <=> L-Glutamine. 2 L-Glutamate + NADP+ <=> L-Glutamine + 2-Oxoglutarate + NADPH + H+ (R00114, EC 1.4.1.13). Catalysed by glutamate synthase (NADPH) large chain: gltB; glutamate synthase (NADPH) small chain: G9X62_10495.
  2-Oxoglutarate <=> Succinyl-CoA. 2-Oxoglutarate + CoA + NAD+ <=> Succinyl-CoA + CO2 + NADH + H+ (R08549, EC 1.2.1.105). Catalysed by 2-oxoglutarate dehydrogenase E1 component: G9X62_08765; dihydrolipoyl dehydrogenase: lpdA; 2-oxoglutarate dehydrogenase E2 component (dihydrolipoamide succinyltransferase): odhB (G9X62_08770), G9X62_10000.
  L-Glutamate <=> L-Glutamyl-tRNA(Glu). tRNA(Glu) + L-Glutamate + ATP <=> L-Glutamyl-tRNA(Glu) + Diphosphate + AMP (R05578, EC 6.1.1.17). Catalysed by glutamyl-tRNA synthetase: G9X62_03465.
  L-Glutamyl-tRNA(Glu) <=> (S)-4-Amino-5-oxopentanoate. L-Glutamyl-tRNA(Glu) + NADPH + H+ <=> (S)-4-Amino-5-oxopentanoate + tRNA(Glu) + NADP+ (R04109, EC 1.2.1.70). Catalysed by glutamyl-tRNA reductase: G9X62_02150.
  (S)-4-Amino-5-oxopentanoate <=> 5-Aminolevulinate. 5-Aminolevulinate <=> (S)-4-Amino-5-oxopentanoate (R02272, EC 5.4.3.8). Catalysed by glutamate-1-semialdehyde 2,1-aminomutase: hemL (G9X62_10760).
  5-Aminolevulinate <=> Porphobilinogen. 2 5-Aminolevulinate <=> Porphobilinogen + 2 H2O (R00036, EC 4.2.1.24). Catalysed by porphobilinogen synthase: hemB (G9X62_04990).
  Porphobilinogen <=> Hydroxymethylbilane. 4 Porphobilinogen + H2O <=> Hydroxymethylbilane + 4 Ammonia (R00084, EC 2.5.1.61). Catalysed by hydroxymethylbilane synthase: hemC (G9X62_07900).
  Hydroxymethylbilane <=> Uroporphyrinogen III. Hydroxymethylbilane <=> Uroporphyrinogen III + H2O (R03165, EC 4.2.1.75). Catalysed by uroporphyrinogen-III synthase: G9X62_07830.
  Uroporphyrinogen III <=> Precorrin 2. 2 S-Adenosyl-L-methionine + Uroporphyrinogen III <=> 2 S-Adenosyl-L-homocysteine + Precorrin 2 (R03194, EC 2.1.1.107). Catalysed by uroporphyrin-III C-methyltransferase: cobA (G9X62_07105).
  3-Phospho-D-glycerate <=> 3-Phosphonooxypyruvate. 3-Phospho-D-glycerate + NAD+ <=> 3-Phosphonooxypyruvate + NADH + H+ (R01513, EC 1.1.1.95). Catalysed by D-3-phosphoglycerate dehydrogenase / 2-oxoglutarate reductase: serA (G9X62_02165), G9X62_09015.
  D-Glyceraldehyde 3-phosphate <=> 3-Phospho-D-glycerate. D-Glyceraldehyde 3-phosphate + NADP+ + H2O <=> 3-Phospho-D-glycerate + NADPH + H+ (R01058, EC 1.2.1.9). Catalysed by glyceraldehyde-3-phosphate dehydrogenase (NADP+): G9X62_00050.
  D-Ribose 5-phosphate <=> 5-Phospho-alpha-D-ribose 1-diphosphate. ATP + D-Ribose 5-phosphate <=> AMP + 5-Phospho-alpha-D-ribose 1-diphosphate (R01049, EC 2.7.6.1). Catalysed by ribose-phosphate pyrophosphokinase: G9X62_10100.
  L-Serine <=> O-Acetyl-L-serine. L-Serine + Acetyl-CoA <=> O-Acetyl-L-serine + CoA (R00586, EC 2.3.1.30). Catalysed by serine O-acetyltransferase: G9X62_06650.
  L-Serine <=> 5,10-Methylenetetrahydromethanopterin. L-Serine + 5,6,7,8-Tetrahydromethanopterin <=> 5,10-Methylenetetrahydromethanopterin + Glycine + H2O (R09099, EC 2.1.2.1). Catalysed by glycine hydroxymethyltransferase: G9X62_01360.
  2-Phospho-D-glycerate <=> 3-Phospho-D-glycerate (R01518, EC 5.4.2.12). Catalysed by 2,3-bisphosphoglycerate-independent phosphoglycerate mutase: G9X62_06290.
  alpha-D-Glucose 6-phosphate <=> beta-D-Fructose 6-phosphate (R02740, EC 5.3.1.9). Catalysed by glucose-6-phosphate isomerase: pgi.
  2-Dehydro-3-deoxy-D-gluconate <=> (4S)-4,6-Dihydroxy-2,5-dioxohexanoate. 2-Dehydro-3-deoxy-D-gluconate + NAD+ <=> (4S)-4,6-Dihydroxy-2,5-dioxohexanoate + NADH + H+ (R01542, EC 1.1.1.127). Catalysed by 2-dehydro-3-deoxy-D-gluconate 5-dehydrogenase: G9X62_08270.
  L-Aspartate 4-semialdehyde <=> (2S,4S)-4-Hydroxy-2,3,4,5-tetrahydrodipicolinate. L-Aspartate 4-semialdehyde + Pyruvate <=> (2S,4S)-4-Hydroxy-2,3,4,5-tetrahydrodipicolinate + H2O (R10147, EC 4.3.3.7). Catalysed by 4-hydroxy-tetrahydrodipicolinate synthase: G9X62_10330.
  3-Hydroxypimeloyl-CoA <=> 3-Oxopimeloyl-CoA. 3-Hydroxypimeloyl-CoA + NAD+ <=> 3-Oxopimeloyl-CoA + NADH + H+ (R05305, EC 1.1.1.35). Catalysed by 3-hydroxyacyl-CoA dehydrogenase: G9X62_07525.
  3-Oxopimeloyl-CoA <=> Glutaryl-CoA. 3-Oxopimeloyl-CoA + CoA <=> Glutaryl-CoA + Acetyl-CoA (R05586, EC 2.3.1.16). Catalysed by acetyl-CoA acyltransferase: G9X62_07520.
  Ammonia <=> L-Glutamine. ATP + L-Glutamate + Ammonia <=> ADP + Orthophosphate + L-Glutamine (R00253, EC 6.3.1.2). Catalysed by glutamine synthetase: G9X62_10020, G9X62_10025.
  O-Succinyl-L-homoserine + Hydrogen sulfide <=> L-Homocysteine + Succinate (R01288, EC 2.5.1.48, 2.5.1.-). Catalysed by cystathionine gamma-synthase: G9X62_06590; O-succinylhomoserine sulfhydrylase: G9X62_08960.
  Hydrogen sulfide <=> Polysulfide. n Hydrogen sulfide + n Quinone <=> Polysulfide + n Hydroquinone (R10152, EC 1.8.5.4). Catalysed by sulfide:quinone oxidoreductase: G9X62_00715.
  Thiosulfate <=> Sulfite. Thiosulfate + Cyanide ion <=> Sulfite + Thiocyanate (R01931, EC 2.8.1.1). Catalysed by thiosulfate sulfurtransferase: G9X62_00690, G9X62_00730.
  UDP-glucose <=> UDP-glucuronate. UDP-glucose + H2O + 2 NAD+ <=> UDP-glucuronate + 2 NADH + 2 H+ (R00286, EC 1.1.1.22). Catalysed by UDPglucose 6-dehydrogenase: G9X62_06380, G9X62_09180.
  Ethanol <=> Acetaldehyde. Ethanol + NADP+ <=> Acetaldehyde + NADPH + H+ (R00746, EC 1.1.1.2). Catalysed by alcohol dehydrogenase (NADP+): G9X62_05390.
  D-Fructose 1-phosphate <=> Glycerone phosphate. D-Fructose 1-phosphate <=> Glycerone phosphate + D-Glyceraldehyde (R02568, EC 4.1.2.13). Catalysed by fructose-bisphosphate aldolase, class II: fbaA.
  alpha-D-Glucose <=> beta-D-Glucose (R01602, EC 5.1.3.3). Catalysed by aldose 1-epimerase: G9X62_06175.
  D-Glucono-1,5-lactone <=> D-Gluconic acid. D-Glucono-1,5-lactone + H2O <=> D-Gluconic acid (R01519, EC 3.1.1.17). Catalysed by gluconolactonase: G9X62_02285.
  beta-D-Glucose <=> beta-D-Glucose 6-phosphate. ATP + beta-D-Glucose <=> ADP + beta-D-Glucose 6-phosphate (R01600, EC 2.7.1.2). Catalysed by glucokinase: G9X62_03605.
  alpha-D-Glucose <=> alpha-D-Glucose 6-phosphate. ATP + alpha-D-Glucose <=> ADP + alpha-D-Glucose 6-phosphate (R01786, EC 2.7.1.2). Catalysed by glucokinase: G9X62_03605.
  D-Glucose 1-phosphate <=> alpha-D-Glucose 6-phosphate (R00959, EC 5.4.2.2). Catalysed by phosphoglucomutase: G9X62_02755.
  Butanoyl-CoA <=> Crotonoyl-CoA. Butanoyl-CoA + NAD+ <=> Crotonoyl-CoA + NADH + H+ (R01171, EC 1.3.1.44). Catalysed by enoyl-[acyl-carrier protein] reductase / trans-2-enoyl-CoA reductase (NAD+): G9X62_05840.
  D-Glucuronate <=> D-Fructuronate (R01482, EC 5.3.1.12). Catalysed by glucuronate isomerase: uxaC.
  Pyridoxamine <=> Pyridoxal. Pyridoxamine + H2O + Oxygen <=> Pyridoxal + Ammonia + Hydrogen peroxide (R01710, EC 1.4.3.5). Catalysed by pyridoxamine 5'-phosphate oxidase: pdxH (G9X62_00590).
  Pyridoxine <=> Pyridoxal. Pyridoxine + Oxygen <=> Pyridoxal + Hydrogen peroxide (R01711, EC 1.4.3.5). Catalysed by pyridoxamine 5'-phosphate oxidase: pdxH.
  L-Homoserine <=> O-Phospho-L-homoserine. ATP + L-Homoserine <=> ADP + O-Phospho-L-homoserine (R01771, EC 2.7.1.39). Catalysed by homoserine kinase: G9X62_09320.
  O-Phospho-L-homoserine <=> L-Threonine. O-Phospho-L-homoserine + H2O <=> L-Threonine + Orthophosphate (R01466, EC 4.2.3.1). Catalysed by threonine synthase: thrC (G9X62_04925).
  L-Threonine <=> Glycine. L-Threonine <=> Glycine + Acetaldehyde (R00751, EC 4.1.2.48). Catalysed by threonine aldolase: G9X62_00180.
  L-Homoserine <=> L-Aspartate 4-semialdehyde. L-Homoserine + NAD+ <=> L-Aspartate 4-semialdehyde + NADH + H+ (R01773, EC 1.1.1.3). Catalysed by bifunctional aspartokinase / homoserine dehydrogenase 1: thrA.
  L-Homoserine <=> L-Aspartate 4-semialdehyde. L-Homoserine + NADP+ <=> L-Aspartate 4-semialdehyde + NADPH + H+ (R01775, EC 1.1.1.3). Catalysed by bifunctional aspartokinase / homoserine dehydrogenase 1: thrA.
  L-Homoserine <=> O-Succinyl-L-homoserine. Succinyl-CoA + L-Homoserine <=> CoA + O-Succinyl-L-homoserine (R01777, EC 2.3.1.46). Catalysed by homoserine O-acetyltransferase/O-succinyltransferase: metX (G9X62_02045).
  L-Rhamnose <=> L-Rhamnulose (R02437, EC 5.3.1.14). Catalysed by L-rhamnose isomerase / sugar isomerase: G9X62_08555.
  epsilon-Caprolactone <=> 6-Hydroxyhexanoic acid. epsilon-Caprolactone + H2O <=> 6-Hydroxyhexanoic acid (R03751, EC 3.1.1.17). Catalysed by gluconolactonase: G9X62_02285.
  LL-2,6-Diaminoheptanedioate <=> meso-2,6-Diaminoheptanedioate (R02735, EC 5.1.1.7). Catalysed by diaminopimelate epimerase: G9X62_02760.
  meso-2,6-Diaminoheptanedioate <=> L-Lysine. meso-2,6-Diaminoheptanedioate <=> L-Lysine + CO2 (R00451, EC 4.1.1.20). Catalysed by diaminopimelate decarboxylase: lysA (G9X62_00470).
  2-Carboxy-2,5-dihydro-5-oxofuran-2-acetate <=> 2-Oxo-2,3-dihydrofuran-5-acetate. 2-Carboxy-2,5-dihydro-5-oxofuran-2-acetate <=> 2-Oxo-2,3-dihydrofuran-5-acetate + CO2 (R03470, EC 4.1.1.44). Catalysed by 4-carboxymuconolactone decarboxylase: G9X62_05610.
  D-Allose 6-phosphate <=> D-Allulose 6-phosphate (R09030, EC 5.3.1.6). Catalysed by ribose 5-phosphate isomerase B: rpiB.
  7-Methyl-3-oxo-6-octenoyl-CoA <=> 5-Methylhex-4-enoyl-CoA + Acetyl-CoA. 7-Methyl-3-oxo-6-octenoyl-CoA + CoA <=> 5-Methylhex-4-enoyl-CoA + Acetyl-CoA (R08091, EC 2.3.1.16). Catalysed by acetyl-CoA acyltransferase: G9X62_07520.
  5-Methyl-3-oxo-4-hexenoyl-CoA <=> 3-Methylcrotonyl-CoA. 5-Methyl-3-oxo-4-hexenoyl-CoA + CoA <=> 3-Methylcrotonyl-CoA + Acetyl-CoA (R08095, EC 2.3.1.16). Catalysed by acetyl-CoA acyltransferase: G9X62_07520.
  O-Phospho-L-serine <=> 3-Phosphonooxypyruvate. O-Phospho-L-serine + 2-Oxoglutarate <=> 3-Phosphonooxypyruvate + L-Glutamate (R04173, EC 2.6.1.52). Catalysed by phosphoserine aminotransferase: G9X62_02170, serC (G9X62_06090).
  2,3,4,5-Tetrahydrodipicolinate <=> (2S,4S)-4-Hydroxy-2,3,4,5-tetrahydrodipicolinate. 2,3,4,5-Tetrahydrodipicolinate + NAD+ + H2O <=> (2S,4S)-4-Hydroxy-2,3,4,5-tetrahydrodipicolinate + NADH + H+ (R04198, EC 1.17.1.8). Catalysed by 4-hydroxy-tetrahydrodipicolinate reductase: dapB (G9X62_11180).
  2,3,4,5-Tetrahydrodipicolinate <=> (2S,4S)-4-Hydroxy-2,3,4,5-tetrahydrodipicolinate. 2,3,4,5-Tetrahydrodipicolinate + NADP+ + H2O <=> (2S,4S)-4-Hydroxy-2,3,4,5-tetrahydrodipicolinate + NADPH + H+ (R04199, EC 1.17.1.8). Catalysed by 4-hydroxy-tetrahydrodipicolinate reductase: dapB.
  2,3,4,5-Tetrahydrodipicolinate <=> N-Succinyl-2-L-amino-6-oxoheptanedioate. Succinyl-CoA + 2,3,4,5-Tetrahydrodipicolinate + H2O <=> CoA + N-Succinyl-2-L-amino-6-oxoheptanedioate (R04365, EC 2.3.1.117). Catalysed by 2,3,4,5-tetrahydropyridine-2,6-dicarboxylate N-succinyltransferase: G9X62_09555.
  N-Succinyl-LL-2,6-diaminoheptanedioate <=> N-Succinyl-2-L-amino-6-oxoheptanedioate. N-Succinyl-LL-2,6-diaminoheptanedioate + 2-Oxoglutarate <=> N-Succinyl-2-L-amino-6-oxoheptanedioate + L-Glutamate (R04475, EC 2.6.1.17). Catalysed by acetylornithine/N-succinyldiaminopimelate aminotransferase: G9X62_03360.
  Chloroacetaldehyde <=> Chloroacetic acid. Chloroacetaldehyde + NAD+ + H2O <=> Chloroacetic acid + NADH + H+ (R05286, EC 1.2.1.3). Catalysed by aldehyde dehydrogenase (NAD+): G9X62_10160.
  trans-3-Chloroallyl aldehyde <=> trans-3-Chloroacrylic acid. trans-3-Chloroallyl aldehyde + H2O <=> trans-3-Chloroacrylic acid + 2 H+ (R05237, EC 1.2.1.3). Catalysed by aldehyde dehydrogenase (NAD+): G9X62_10160.
  cis-3-Chloroallyl aldehyde <=> cis-3-Chloroacrylic acid. cis-3-Chloroallyl aldehyde + H2O <=> cis-3-Chloroacrylic acid + 2 H+ (R05238, EC 1.2.1.3). Catalysed by aldehyde dehydrogenase (NAD+): G9X62_10160.
  Benzoylacetyl-CoA <=> Benzoyl-CoA. Benzoylacetyl-CoA + CoA <=> Benzoyl-CoA + Acetyl-CoA (R05506, EC 2.3.1.16). Catalysed by acetyl-CoA acyltransferase: G9X62_07520.
  D-Mannonate <=> 2-Dehydro-3-deoxy-D-gluconate. D-Mannonate <=> 2-Dehydro-3-deoxy-D-gluconate + H2O (R05606, EC 4.2.1.8). Catalysed by mannonate dehydratase: uxuA (G9X62_03955).
  Links (R)-(+)-Citronellal and Citronellate. (R)-(+)-Citronellal + NAD+ + H2O <=> Citronellate + NADH + H+ (R08087, EC 1.2.1.-). Catalysed by citronellol/citronellal dehydrogenase: G9X62_02155.
  Links (S)-(-)-Citronellal and Citronellate. (S)-(-)-Citronellal + NAD+ + H2O <=> Citronellate + NADH + H+ (R08096, EC 1.2.1.-). Catalysed by citronellol/citronellal dehydrogenase: G9X62_02155.
  L-Fucono-1,5-lactone <=> L-Fuconate. L-Fucono-1,5-lactone + H2O <=> L-Fuconate (R10689, EC 3.1.1.120). Catalysed by L-fucono-1,5-lactonase: G9X62_10275.
  Links beta-Citronellol and (R)-(+)-Citronellal. beta-Citronellol + NAD+ <=> (R)-(+)-Citronellal + NADH + H+ (R10125, EC 1.1.1.-). Catalysed by citronellol/citronellal dehydrogenase: G9X62_02155.
  Links (-)-Citronellol and (S)-(-)-Citronellal. (-)-Citronellol + NAD+ <=> (S)-(-)-Citronellal + NADH + H+ (R10126, EC 1.1.1.-). Catalysed by citronellol/citronellal dehydrogenase: G9X62_02155.
  beta-L-Fucopyranose <=> L-Fucono-1,5-lactone. beta-L-Fucopyranose + NADP+ <=> L-Fucono-1,5-lactone + NADPH + H+ (R13105, EC 1.1.1.435). Catalysed by L-fucose dehydrogenase: G9X62_10270.
  3,24-Dioxocholest-4-en-26-oyl-CoA <=> 3-Oxochol-4-en-24-oyl-CoA. 3,24-Dioxocholest-4-en-26-oyl-CoA + CoA <=> 3-Oxochol-4-en-24-oyl-CoA + Propanoyl-CoA (R13467, EC 2.3.1.16). Catalysed by acetyl-CoA acyltransferase: G9X62_07520.
  3,22-Dioxochol-4-en-24-oyl-CoA <=> 3-Oxopregnene-20-carboxyl-CoA. 3,22-Dioxochol-4-en-24-oyl-CoA + CoA <=> 3-Oxopregnene-20-carboxyl-CoA + Acetyl-CoA (R13471, EC 2.3.1.16). Catalysed by acetyl-CoA acyltransferase: G9X62_07520.
  3-[(3aS,4S,5R,7aS)-5-Hydroxy-7a-methyl-1-oxooctahydro-1H-inden-4-yl]-3-oxopropanoyl-CoA <=> (3aS,4S,5R,7aS)-5-Hydroxy-7a-methyl-1-oxooctahydro-1H-indene-4-carboxyl-CoA + Acetyl-CoA. 3-[(3aS,4S,5R,7aS)-5-Hydroxy-7a-methyl-1-oxooctahydro-1H-inden-4-yl]-3-oxopropanoyl-CoA + CoA <=> (3aS,4S,5R,7aS)-5-Hydroxy-7a-methyl-1-oxooctahydro-1H-indene-4-carboxyl-CoA + Acetyl-CoA (R13479, EC 2.3.1.16). Catalysed by acetyl-CoA acyltransferase: G9X62_07520.
  9-Carboxy-6-methyl-3,7-dioxononanoyl-CoA <=> 7-Carboxy-4-methyl-5-oxoheptanoyl-CoA. 9-Carboxy-6-methyl-3,7-dioxononanoyl-CoA + CoA <=> 7-Carboxy-4-methyl-5-oxoheptanoyl-CoA + Acetyl-CoA (R13483, EC 2.3.1.16). Catalysed by acetyl-CoA acyltransferase: G9X62_07520.

[Other genes on the map]
  kduI (G9X62_00215): 5-dehydro-4-deoxy-D-glucuronate isomerase [K01815; EC 5.3.1.17]
  G9X62_03005: cupin domain-containing protein [K26933; EC 4.2.99.25]

This pathway is Microbial metabolism in diverse environments - Aquirufa lenticrescens.
KEGG pathway alen01120
Class: Pathway map

[Modules complete in this genome]
  Pentose phosphate pathway, non-oxidative phase, fructose-6P => ribose-5P (M00007)
  Galacturonate degradation, bacteria, galacturonate => pyruvate + glyceraldehyde-3P (M00631)

[Related pathways]
  Glycolysis / Gluconeogenesis; Citrate cycle (TCA cycle); Pentose phosphate pathway; Fructose and mannose metabolism; Ascorbate and aldarate metabolism; Purine metabolism; Glycine, serine and threonine metabolism; Lysine biosynthesis; Lysine degradation; Tyrosine metabolism; Phenylalanine metabolism; Benzoate degradation; Inositol phosphate metabolism; Pyruvate metabolism; Chloroalkane and chloroalkene degradation; Glyoxylate and dicarboxylate metabolism; Methane metabolism; Carbon fixation by Calvin cycle; Other carbon fixation pathways; Vitamin B6 metabolism; Nicotinate and nicotinamide metabolism; Pinene, camphor and geraniol degradation; Nitrogen metabolism; Sulfur metabolism
